Reactions with no subsystem in Faecalibacterium prausnitzii 4 (metagenomic species pangenome msp_0389) (part 1 of 3)
Subsystem of Gut microbiome atlas model msp_0389, a genome-scale metabolic model of Faecalibacterium prausnitzii 4 (metagenomic species pangenome msp_0389). It holds 454 reactions.

reaction | equation | compartment | EC | gene rule | PMID
rxn00031: Raffinose:raffinose alpha-D-galactosyltransferase | 2 Melitose <=> Sucrose + 1F-alpha-D-Galactosylraffinose | cytosol | 2.4.1.166 | - | -
rxn00066: NADH:hydrogen-peroxide oxidoreductase | NADH + H2O2 + H+ => 2 H2O + NAD | cytosol | 1.11.1.1 | - | -
rxn00106: Triphosphate phosphohydrolase | Phosphate + PPi => H2O + Triphosphate | cytosol | 3.6.1.25, 3.6.1.1 | - | -
rxn00104: ATP:polyphosphate phosphotransferase | ADP + H+ + Triphosphate => ATP + PPi | cytosol | 2.7.4.1 | - | -
rxn10052: adenylate kinase (Inorganic triphosphate) | AMP + H+ + Triphosphate <=> ADP + PPi | cytosol | 2.7.4.3 | - | -
rxn00137: Adenosine 3',5'-bisphosphate 3'(2')-phosphohydrolase | H2O + Adenosine 3-5-bisphosphate => Phosphate + AMP + H+ | cytosol | 3.1.3.7 | - | -
rxn00547: ATP:D-fructose 6-phosphotransferase | ATP + D-Fructose => ADP + D-fructose-6-phosphate | cytosol | 2.7.1.1, 2.7.1.4 | - | -
rxn00551: Pyrophosphate:D-fructose-6-phosphate 1-phosphotransferase | PPi + D-fructose-6-phosphate => Phosphate + H+ + D-fructose-1,6-bisphosphate | cytosol | 2.7.1.90 | - | -
rxn00554: CTP:D-fructose-6-phosphate 1-phosphotransferase | CTP + D-fructose-6-phosphate => CDP + D-fructose-1,6-bisphosphate | cytosol | 2.7.1.11 | - | -
rxn00411: CTP:pyruvate O2-phosphotransferase | Phosphoenolpyruvate + CDP => Pyruvate + CTP | cytosol | 2.7.1.40 | - | -
rxn00950: Cystathionine L-homocysteine-lyase (deaminating) | H2O + Cystathionine <=> NH3 + Pyruvate + Homocysteine | cytosol | 4.4.1.8 | - | -
rxn02185: 2-Acetolactate pyruvate-lyase (carboxylating) | TPP + ALCTT <=> Pyruvate + 2-Hydroxyethyl-ThPP | cytosol | 2.2.1.6 | - | -
rxn05938 | CoA + Pyruvate + Oxidizedferredoxin => CO2 + Acetyl-CoA + H+ + Reducedferredoxin | cytosol | 1.2.7.1 | - | -
rxn06673: Acetyl-CoA:carbon-dioxide ligase (ADP-forming) | Acetyl-CoA + Carboxybiotin-carboxyl-carrier protein => Malonyl-CoA + Holo-[carboxylase] | cytosol | 6.4.1.2 | - | -
Biomass_Bacteria | 54.613 H2O + 59.98 ATP + 0.001787 NAD + 4.5e-05 NADH + 0.000335 NADPH + 0.000112 NADP + 0.000168 CoA + 0.01128 NH3 + 0.000223 FAD + 0.000223 Pyridoxal phosphate + 0.000223 S-Adenosyl-L-methionine + 0.000279 Acetyl-CoA + 0.2557 L-Glutamate + 0.000223 Heme + 0.003008 Mn2+ + 0.5953 Glycine + 0.003008 Zn2+ + 0.4991 L-Alanine + 0.2091 GTP + 0.3334 L-Lysine + 0.2342 L-Aspartate + 0.000223 GSH + 0.00376 Sulfate + 0.2874 L-Arginine + 0.1298 CTP + 0.2557 L-Glutamine + 0.2097 L-Serine + 0.000223 TPP + 0.003008 Cu2+ + 0.1493 L-Methionine + 0.1401 UTP + 0.004512 Ca2+ + 0.05523 L-Tryptophan + 0.18 L-Phenylalanine + 0.134 L-Tyrosine + 3.1e-05 Malonyl-CoA + 9.8e-05 Succinyl-CoA + 0.08899 L-Cysteine + 0.000223 Tetrahydrofolate + 0.004512 Cl- + 0.4378 L-Leucine + 0.02481 dATP + 0.03327 Putrescine + 0.0921 L-Histidine + 0.000223 5-10-Methylenetetrahydrofolate + 0.2148 L-Proline + 0.2342 L-Asparagine + 0.003008 Co2+ + 0.4119 L-Valine + 0.2465 L-Threonine + 0.000223 10-Formyltetrahydrofolate + 0.000223 Chorismate + 0.000223 Riboflavin + 0.02561 dGTP + 0.007519 Mg + 0.006744 Spermidine + 0.2823 L-Isoleucine + 0.000223 5-Methyltetrahydrofolate + 0.02561 dCTP + 0.02481 TTP + 0.000223 Siroheme + 5.5e-05 Bactoprenyl diphosphate + 0.006767 Fe2+ + 0.006767 fe3 + 0.001345 two linked disacharide tripeptide murein units (uncrosslinked, middle of chain) + 0.000605 two disacharide linked murein units, tripeptide crosslinked tetrapeptide (A2pm->D-ala) (middle of chain) + 0.005381 two linked disacharide tetrapeptide murein units (uncrosslinked, middle of chain) + 0.005448 two disacharide linked murein units, tetrapeptide corsslinked tetrapeptide (A2pm->D-ala) (middle of chain) + 0.000673 three disacharide linked murein units (tetrapeptide crosslinked tetrapeptide (A2pm->D-ala) & tetrapeptide corsslinked tetrapeptide (A2pm->D-ala)) (middle of chain) => 59.81 ADP + 58.8062 Phosphate + 0.7498 PPi + 59.81 H+ + Biomass | cytosol | - | - | -
rxn14279: acetyl-CoA:phosphinothricin N-acetyltransferase | Acetyl-CoA + Phosphinothricin <=> CoA + N-Acetylphinothricin | cytosol | 2.3.1.183 | - | -
rxn05760: L-Glutamate:ferredoxin oxidoreductase (transaminating) | 2 L-Glutamate + Oxidizedferredoxin <=> 2-Oxoglutarate + L-Glutamine + 2 H+ + Reducedferredoxin | cytosol | 1.4.7.1 | - | -
rxn02339: 4-Hydroxy-L-glutamate:2-oxoglutarate aminotransferase | 2-Oxoglutarate + 4-Hydroxy-L-glutamate <=> L-Glutamate + 4-Hydroxy-2-oxoglutarate | cytosol | 2.6.1.23, 2.6.1.1 | - | -
rxn01210: 10-Formyltetrahydrofolate:L-glutamate ligase (ADP-forming) | ATP + L-Glutamate + 10-Formyltetrahydrofolate => ADP + Phosphate + H+ + 10-Formyl-THF-L-glutamate | cytosol | 6.3.2.12, 6.3.2.17 | - | -
rxn06882: 10-Formyltetrahydrofolyl L-glutamate:L-glutamate gamma-ligase | ATP + L-Glutamate + 10-Formyl-THF-L-glutamate => ADP + Phosphate + H+ + 10-Formyl-THF-polyglutamate | cytosol | 6.3.2.17 | - | -
rxn05794: Oxalosuccinate:NADP+ oxidoreductase (decarboxylating) | NADPH + CO2 + 2-Oxoglutarate => NADP + 2 H+ + Oxalosuccinate | cytosol | 1.1.1.42 | - | -
rxn05939: 2-oxoglutarate synthase (rev) | CO2 + H+ + Succinyl-CoA + Reducedferredoxin <=> CoA + 2-Oxoglutarate + Oxidizedferredoxin | cytosol | 1.2.7.3 | - | -
rxn11732 | NADH + 2-Oxoglutarate + H+ => NAD + 2-Hydroxyglutarate | cytosol | 1.1.1.95 | - | -
rxn05759: Reduced ferredoxin:H+ oxidoreductase | 2 Oxidizedferredoxin + H2 => 2 H+ + 2 Reducedferredoxin | cytosol | 1.12.7.2 | - | -
rxn05937: Ferredoxin:NADP+ oxidoreductase | NADP + H+ + Reducedferredoxin <=> NADPH + Oxidizedferredoxin | cytosol | 1.18.1.2 | - | -
rxn05940: 2-oxobutanoate:ferredoxin 2-oxidoreductase (CoA-propionylating) | CoA + 2-Oxobutyrate + Oxidizedferredoxin <=> CO2 + H+ + Propionyl-CoA + Reducedferredoxin | cytosol | 1.2.7.1, 1.2.7.2 | - | -
rxn06200: Phosphoenolpyruvate:protein-L-histidine N-pros-phosphotransferase | Pyruvate + H+ + Protein N-pros-phosphohistidine => Phosphoenolpyruvate + Protein histidine | cytosol | 2.7.3.9 | - | -
rxn00460: UTP:pyruvate O2-phosphotransferase | UDP + Phosphoenolpyruvate => Pyruvate + UTP | cytosol | 2.7.1.40 | - | -
rxn10951: PDH2 | CoA + Pyruvate + FMN + H+ => CO2 + Acetyl-CoA + FMNH2 | cytosol | 1.2.7.1 | - | -
rxn11007: TMDSf | 5-10-Methylenetetrahydrofolate + dUMP + FMNH2 <=> FMN + Tetrahydrofolate + dTMP | cytosol | 2.1.1.45 | - | -
rxn00685: 5,6,7,8-Tetrahydrofolate:NAD+ oxidoreductase | NAD + Tetrahydrofolate => NADH + 3 H+ + Folate | cytosol | 1.5.1.3 | - | -
rxn00687: 5,6,7,8-Tetrahydrofolate:NADP+ oxidoreductase | NADP + Tetrahydrofolate => NADPH + 3 H+ + Folate | cytosol | 1.5.1.3 | - | -
rxn90004 | Pyruvate + dCTP <=> Phosphoenolpyruvate + dCDP | cytosol | 2.7.1.40 | - | -
rxn00517: ITP:pyruvate O2-phosphotransferase | Phosphoenolpyruvate + IDP => Pyruvate + ITP | cytosol | 2.7.1.40 | - | -
rxn90005 | Pyruvate + TTP <=> Phosphoenolpyruvate + dTDP | cytosol | 2.7.1.40 | - | -
rxn00557: ITP:D-fructose-6-phosphate 1-phosphotransferase | ITP + D-fructose-6-phosphate => IDP + D-fructose-1,6-bisphosphate | cytosol | 2.7.1.11 | - | -
rxn08067: adentylate kinase (ITP) | AMP + ITP <=> ADP + IDP | cytosol | 2.7.4.3 | - | -
rxn01348: ITP:Sedoheptulose 7-phosphate 1-phosphotransferase | ITP + Sedoheptulose7-phosphate => IDP + Sedoheptulose 1,7-bisphosphate | cytosol | 2.7.1.11 | - | -
rxn00556: UTP:D-fructose-6-phosphate 1-phosphotransferase | UTP + D-fructose-6-phosphate => UDP + D-fructose-1,6-bisphosphate | cytosol | 2.7.1.11 | - | -
rxn01347: UTP:Sedoheptulose 7-phosphate 1-phosphotransferase | UTP + Sedoheptulose7-phosphate => UDP + Sedoheptulose 1,7-bisphosphate | cytosol | 2.7.1.11 | - | -
rxn09486: UDP-N-acetylglucosamine diphosphorylase | UTP + N-Acetyl-D-glucosamine1-phosphate <=> PPi + UDP-N-acetyl-D-galactosamine | cytosol | 2.7.7.23 | - | -
rxn06741: UDP-N-acetyl-D-galactosamine:D-glucuronyl-N-acetyl-1,3-beta-D- | UDP-N-acetyl-D-galactosamine + D-Glucuronyl-N-acetyl-1,3-beta-D-galactosaminylproteoglycan <=> UDP + N-Acetyl-beta-D-galactosaminyl-1,4-beta-D-glucuronyl-N-acetyl-1,3- beta-D-galactosaminylproteoglycan | cytosol | 2.4.1.175 | - | -
rxn09340: UDP-N-acetyl-D-galactosamine pyrophosphohydrolase (periplasm) | H2O + UDP-N-acetyl-D-galactosamine => UMP + N-Acetyl-D-galactosamine 1-phosphate | cytosol | 3.6.1.45 | - | -
rxn03902: UDPMurAc(oyl-L-Ala-D-gamma-Glu-L-Lys-D-Ala-D-Ala):undecaprenyl- | Undecaprenylphosphate + UDP-N-acetylmuramoyl-L-alanyl-D-glutamyl-L-lysyl-D-alanyl-D-alanine <=> UMP + N-acetylmuramoyl-L-alanyl-D-glutamyl-L-lysyl-D-alanyl-D-alanine-diphosphoundecaprenol | cytosol | 2.7.8.13 | - | -
rxn03405: UDP-N-acetylglucosamine-N-acetylmuramyl-(pentapeptide)pyrophosphoryl-undecaprenol N-acetylglucosamine transferase | UDP-N-acetylglucosamine + N-acetylmuramoyl-L-alanyl-D-glutamyl-L-lysyl-D-alanyl-D-alanine-diphosphoundecaprenol <=> UDP + Undecaprenyl-diphospho-N-acetylmuramoyl-(N-acetylglucosamine)-L-alanyl-D-glutamyl-L-lysyl-D-alanyl-D-alanine | cytosol | 2.4.1.227 | - | -
rxn03406: Undecaprenyl-diphospho-N-acetylmuramoyl-(N-acetylglucosamine)- | ATP + NH3 + Undecaprenyl-diphospho-N-acetylmuramoyl-(N-acetylglucosamine)-L-alanyl-D-glutamyl-L-lysyl-D-alanyl-D-alanine => ADP + Phosphate + H+ + Undecaprenyl-diphospho-N-acetylmuramoyl-(N-acetylglucosamine)-L-alanyl-D-glutaminyl-L-lysyl-D-alanyl-D-alanine | cytosol | 6.3.1.2 | - | -
rxn08035: N-acetyl-D-galactosamine 1-phosphatase (periplasm) | H2O + N-Acetyl-D-galactosamine 1-phosphate => Phosphate + H+ + N-Acetyl-D-chondrosamine | cytosol | 3.1.3.10 | - | -
rxn03194: (S)-2-Aceto-2-hydroxybutanoate pyruvate-lyase (carboxylating) | 2-Oxobutyrate + 2-Hydroxyethyl-ThPP => TPP + 2-Aceto-2-hydroxybutanoate | cytosol | 2.2.1.6 | - | -
rxn04676: D-xylulose-5-phosphate:thiamin diphosphate | TPP + D-Xylulose5-phosphate <=> Glyceraldehyde3-phosphate + 2-(1,2-Dihydroxyethyl)-TPP | cytosol | 2.2.1.1, 2.2.1.3 | - | -
rxn04677: alpha,beta-Dihydroxyethyl-TPP:formaldehyde glycolaldehydetransferase | Formaldehyde + 2-(1,2-Dihydroxyethyl)-TPP => TPP + Glycerone | cytosol | 2.2.1.3 | - | -
rxn04678: D-Sedoheptulose-7-phosphate:thiamin diphosphate | TPP + Sedoheptulose7-phosphate <=> ribose-5-phosphate + 2-(1,2-Dihydroxyethyl)-TPP | cytosol | 2.2.1.1 | - | -
rxn01346: CTP:Sedoheptulose 7-phosphate 1-phosphotransferase | CTP + Sedoheptulose7-phosphate => CDP + Sedoheptulose 1,7-bisphosphate | cytosol | 2.7.1.11 | - | -
rxn08306: CDP-diacylglycerol synthetase (n-C12:0) | CTP + 1,2-didodecanoyl-sn-glycerol 3-phosphate <=> PPi + CDP-1,2-didodecanoylglycerol | cytosol | 2.7.7.41 | - | -
rxn09108: Phosphatidylglycerol synthase (n-C12:0) | Glycerol-3-phosphate + CDP-1,2-didodecanoylglycerol <=> CMP + Phosphatidylglycerophosphate didodecanoyl | cytosol | 2.7.8.5 | - | -
rxn09101: phosphatidylglycerol phosphate phosphatase (n-C14:0) | H2O + Phosphatidylglycerophosphate didodecanoyl => Phosphate + H+ + Phosphatidylglycerol didodecanoyl | cytosol | 3.1.3.27 | - | -
rxn09205: Phosphatidylserine syntase (n-C12:0) | L-Serine + CDP-1,2-didodecanoylglycerol => CMP + H+ + phosphatidylserine didodecanoyl | cytosol | 2.7.8.8 | - | -
rxn09197: Phosphatidylserine decarboxylase (n-C12:0) | 2 H+ + phosphatidylserine didodecanoyl <=> CO2 + phosphatidylethanolamine didodecanoyl | cytosol | 4.1.1.65 | - | -
rxn08307: CDP-diacylglycerol synthetase (n-C14:0) | CTP + 1,2-ditetradecanoyl-sn-glycerol 3-phosphate <=> PPi + CDP-1,2-ditetradecanoylglycerol | cytosol | 2.7.7.41 | - | -
rxn09109: Phosphatidylglycerol synthase (n-C14:0) | Glycerol-3-phosphate + CDP-1,2-ditetradecanoylglycerol <=> CMP + Phosphatidylglycerophosphate ditetradecanoyl | cytosol | 2.7.8.5 | - | -
rxn09102: phosphatidylglycerol phosphate phosphatase (n-C14:0) | H2O + Phosphatidylglycerophosphate ditetradecanoyl => Phosphate + H+ + Phosphatidylglycerol ditetradecanoyl | cytosol | 3.1.3.27 | - | -
rxn09206: Phosphatidylserine syntase (n-C14:0) | L-Serine + CDP-1,2-ditetradecanoylglycerol => CMP + H+ + phosphatidylserine ditetradecanoyl | cytosol | 2.7.8.8 | - | -
rxn09198: Phosphatidylserine decarboxylase (n-C14:0) | 2 H+ + phosphatidylserine ditetradecanoyl <=> CO2 + phosphatidylethanolamine ditetradecanoyl | cytosol | 4.1.1.65 | - | -
rxn08308: CDP-diacylglycerol synthetase (n-C14:1) | CTP + 1,2-ditetradec-7-enoyl-sn-glycerol 3-phosphate <=> PPi + CDP-1,2-ditetradec-7-enoylglycerol | cytosol | 2.7.7.41 | - | -
rxn09110: Phosphatidylglycerol synthase (n-C14:1) | Glycerol-3-phosphate + CDP-1,2-ditetradec-7-enoylglycerol <=> CMP + Phosphatidylglycerophosphate ditetradec-7-enoyl | cytosol | 2.7.8.5 | - | -
rxn09103: phosphatidylglycerol phosphate phosphatase (n-C14:1) | H2O + Phosphatidylglycerophosphate ditetradec-7-enoyl => Phosphate + H+ + Phosphatidylglycerol ditetradec-7-enoyl | cytosol | 3.1.3.27 | - | -
rxn09207: Phosphatidylserine syntase (n-C14:1) | L-Serine + CDP-1,2-ditetradec-7-enoylglycerol => CMP + H+ + phosphatidylserine ditetradec-7-enoyl | cytosol | 2.7.8.8 | - | -
rxn09199: Phosphatidylserine decarboxylase (n-C14:1) | 2 H+ + phosphatidylserine ditetradec-7-enoyl <=> CO2 + phosphatidylethanolamine ditetradec-7-enoyl | cytosol | 4.1.1.65 | - | -
rxn08309: CDP-diacylglycerol synthetase (n-C16:0) | CTP + 1,2-dihexadecanoyl-sn-glycerol 3-phosphate <=> PPi + CDP-1,2-dihexadecanoylglycerol | cytosol | 2.7.7.41 | - | -
rxn09111: Phosphatidylglycerol synthase (n-C16:0) | Glycerol-3-phosphate + CDP-1,2-dihexadecanoylglycerol => CMP + Phosphatidylglycerophosphate dihexadecanoyl | cytosol | 2.7.8.5 | - | -
rxn09104: phosphatidylglycerol phosphate phosphatase (n-C16:0) | H2O + Phosphatidylglycerophosphate dihexadecanoyl => Phosphate + H+ + Phosphatidylglycerol dihexadecanoyl | cytosol | 3.1.3.27 | - | -
rxn09208: Phosphatidylserine syntase (n-C16:0) | L-Serine + CDP-1,2-dihexadecanoylglycerol => CMP + H+ + phosphatidylserine dihexadecanoyl | cytosol | 2.7.8.8 | - | -
rxn09200: Phosphatidylserine decarboxylase (n-C16:0) | 2 H+ + phosphatidylserine dihexadecanoyl <=> CO2 + phosphatidylethanolamine dihexadecanoyl | cytosol | 4.1.1.65 | - | -
rxn08310: CDP-diacylglycerol synthetase (n-C16:1) | CTP + 1,2-dihexadec-9-enoyl-sn-glycerol 3-phosphate <=> PPi + CDP-1,2-dihexadec-9-enoylglycerol | cytosol | 2.7.7.41 | - | -
rxn09112: Phosphatidylglycerol synthase (n-C16:1) | Glycerol-3-phosphate + CDP-1,2-dihexadec-9-enoylglycerol <=> CMP + Phosphatidylglycerophosphate dihexadec-9-enoyl | cytosol | 2.7.8.5 | - | -
rxn09105: phosphatidylglycerol phosphate phosphatase (n-C16:1) | H2O + Phosphatidylglycerophosphate dihexadec-9-enoyl => Phosphate + H+ + Phosphatidylglycerol dihexadec-9-enoyl | cytosol | 3.1.3.27 | - | -
rxn09209: Phosphatidylserine syntase (n-C16:1) | L-Serine + CDP-1,2-dihexadec-9-enoylglycerol => CMP + H+ + phosphatidylserine dihexadec-9-enoyl | cytosol | 2.7.8.8 | - | -
rxn09201: Phosphatidylserine decarboxylase (n-C16:1) | 2 H+ + phosphatidylserine dihexadec-9-enoyl <=> CO2 + phosphatidylethanolamine dihexadec-9enoyl | cytosol | 4.1.1.65 | - | -
rxn08311: CDP-diacylglycerol synthetase (n-C18:0) | CTP + 1,2-dioctadecanoyl-sn-glycerol 3-phosphate <=> PPi + CDP-1,2-dioctadecanoylglycerol | cytosol | 2.7.7.41 | - | -
rxn09113: Phosphatidylglycerol synthase (n-C18:0) | Glycerol-3-phosphate + CDP-1,2-dioctadecanoylglycerol <=> CMP + Phosphatidylglycerophosphate dioctadecanoyl | cytosol | 2.7.8.5 | - | -
rxn09106: phosphatidylglycerol phosphate phosphatase (n-C18:0) | H2O + Phosphatidylglycerophosphate dioctadecanoyl => Phosphate + H+ + Phosphatidylglycerol dioctadecanoyl | cytosol | 3.1.3.27 | - | -
rxn09210: Phosphatidylserine syntase (n-C18:0) | L-Serine + CDP-1,2-dioctadecanoylglycerol => CMP + H+ + phosphatidylserine dioctadecanoyl | cytosol | 2.7.8.8 | - | -
rxn09202: Phosphatidylserine decarboxylase (n-C18:0) | 2 H+ + phosphatidylserine dioctadecanoyl <=> CO2 + phosphatidylethanolamine dioctadecanoyl | cytosol | 4.1.1.65 | - | -
rxn08312: CDP-diacylglycerol synthetase (n-C18:1) | CTP + 1,2-dioctadec-11-enoyl-sn-glycerol 3-phosphate <=> PPi + CDP-1,2-dioctadec-11-enoylglycerol | cytosol | 2.7.7.41 | - | -
rxn09114: Phosphatidylglycerol synthase (n-C18:1) | Glycerol-3-phosphate + CDP-1,2-dioctadec-11-enoylglycerol <=> CMP + Phosphatidylglycerophosphate dioctadec-11-enoyl | cytosol | 2.7.8.5 | - | -
rxn09107: phosphatidylglycerol phosphate phosphatase (n-C18:1) | H2O + Phosphatidylglycerophosphate dioctadec-11-enoyl => Phosphate + H+ + Phosphatidylglycerol dioctadec-11-enoyl | cytosol | 3.1.3.27 | - | -
rxn09211: Phosphatidylserine syntase (n-C18:1) | L-Serine + CDP-1,2-dioctadec-11-enoylglycerol => CMP + H+ + phosphatidylserine dioctadec-11-enoyl | cytosol | 2.7.8.8 | - | -
rxn09203: Phosphatidylserine decarboxylase (n-C18:1) | 2 H+ + phosphatidylserine dioctadec-11-enoyl <=> CO2 + phosphatidylethanolamine dioctadec-11-enoyl | cytosol | 4.1.1.65 | - | -
rxn09237: ribonucleoside-triphosphate reductase (CTP) (flavodoxin) | CTP + flavodoxin (reduced) <=> H2O + dCTP + flavodoxin (oxidized) | cytosol | - | - | -
rxn08519: flavodoxin reductase (NADPH) | NADPH + H+ + flavodoxin (oxidized) <=> NADP + flavodoxin (reduced) | cytosol | 1.18.1.2 | - | -
rxn09235: ribonucleoside-triphosphate reductase (ATP) (flavodoxin) | ATP + flavodoxin (reduced) <=> H2O + dATP + flavodoxin (oxidized) | cytosol | - | - | -
rxn90003 | H+ + dATP + 3-Phosphoglycerate <=> dADP + 1,3-Bisphospho-D-glycerate | cytosol | 2.7.2.3 | - | -
rxn01103: 3-Phospho-D-glyceroyl phosphate phosphohydrolase | H2O + 1,3-Bisphospho-D-glycerate => Phosphate + 2 H+ + 3-Phosphoglycerate | cytosol | 3.6.1.7 | - | -
rxn90002 | H+ + 3-Phosphoglycerate + dGTP <=> 1,3-Bisphospho-D-glycerate + dGDP | cytosol | 2.7.2.3 | - | -
rxn10003: phosphopantothenate-cysteine ligase | CTP + L-Cysteine + 4-phosphopantothenate => Phosphate + H+ + CDP + (R)-4'-Phosphopantothenoyl-L-cysteine | cytosol | 6.3.2.5 | - | -
rxn10220: isoheptadecanoyl-phosphatidate cytidylyltransferase | CTP + 1,2-diisoheptadecanoyl-sn-glycerol 3-phosphate <=> PPi + CDP-1,2-diisoheptadecanoylglycerol | cytosol | 2.7.7.41 | - | -
rxn10226: isoheptadecanoyl-CDPdiacylglycerol-serine O-phosphatidyltransferase | L-Serine + CDP-1,2-diisoheptadecanoylglycerol => CMP + H+ + Diisoheptadecanoylphosphatidylserine | cytosol | 2.7.8.8 | - | -
rxn10259: isoheptadecanoyl-CDPdiacylglycerol:sn-glycerol-3-phosphate 3-phosphatidyltransferase | Glycerol-3-phosphate + CDP-1,2-diisoheptadecanoylglycerol => CMP + Diisoheptadecanoylphosphatidylglycerophosphate | cytosol | 2.7.8.5 | - | -
rxn10265: isoheptadecanoyl-Phosphatidylglycerophosphate phosphohydrolase | H2O + Diisoheptadecanoylphosphatidylglycerophosphate => Phosphate + H+ + Diisoheptadecanoylphosphatidylglycerol | cytosol | 3.1.3.27 | - | -
rxn10221: anteisoheptadecanoyl-phosphatidate cytidylyltransferase | CTP + 1,2-dianteisoheptadecanoyl-sn-glycerol 3-phosphate <=> PPi + CDP-1,2-dianteisoheptadecanoylglycerol | cytosol | 2.7.7.41 | - | -
rxn10227: anteisoheptadecanoyl-CDPdiacylglycerol-serine O-phosphatidyltransferase | L-Serine + CDP-1,2-dianteisoheptadecanoylglycerol => CMP + H+ + Dianteisoheptadecanoylphosphatidylserine | cytosol | 2.7.8.8 | - | -
rxn10260: anteisoheptadecanoyl-CDPdiacylglycerol:sn-glycerol-3-phosphate 3-phosphatidyltransferase | Glycerol-3-phosphate + CDP-1,2-dianteisoheptadecanoylglycerol => CMP + Dianteisoheptadecanoylphosphatidylglycerophosphate | cytosol | 2.7.8.5 | - | -
rxn10266: anteisoheptadecanoyl-Phosphatidylglycerophosphate phosphohydrolase | H2O + Dianteisoheptadecanoylphosphatidylglycerophosphate => Phosphate + H+ + Dianteisoheptadecanoylphosphatidylglycerol | cytosol | 3.1.3.27 | - | -
rxn10222: isotetradecanoyl-phosphatidate cytidylyltransferase | CTP + 1,2-diisotetradecanoyl-sn-glycerol 3-phosphate <=> PPi + CDP-1,2-diisotetradecanoylglycerol | cytosol | 2.7.7.41 | - | -
rxn10228: isotetradecanoyl-CDPdiacylglycerol-serine O-phosphatidyltransferase | L-Serine + CDP-1,2-diisotetradecanoylglycerol => CMP + H+ + Diisotetradecanoylphosphatidylserine | cytosol | 2.7.8.8 | - | -
rxn10261: isotetradecanoyl-CDPdiacylglycerol:sn-glycerol-3-phosphate 3-phosphatidyltransferase | Glycerol-3-phosphate + CDP-1,2-diisotetradecanoylglycerol => CMP + Diisotetradecanoylphosphatidylglycerophosphate | cytosol | 2.7.8.5 | - | -
rxn10267: isotetradecanoyl-Phosphatidylglycerophosphate phosphohydrolase | H2O + Diisotetradecanoylphosphatidylglycerophosphate => Phosphate + H+ + Diisotetradecanoylphosphatidylglycerol | cytosol | 3.1.3.27 | - | -
rxn10223: isopentadecanoyl-phosphatidate cytidylyltransferase | CTP + 1,2-diisopentadecanoyl-sn-glycerol 3-phosphate <=> PPi + CDP-1,2-diisopentadecanoylglycerol | cytosol | 2.7.7.41 | - | -
rxn10229: isopentadecanoyl-CDPdiacylglycerol-serine O-phosphatidyltransferase | L-Serine + CDP-1,2-diisopentadecanoylglycerol => CMP + H+ + Diisopentadecanoylphosphatidylserine | cytosol | 2.7.8.8 | - | -
rxn10262: isopentadecanoyl-CDPdiacylglycerol:sn-glycerol-3-phosphate 3-phosphatidyltransferase | Glycerol-3-phosphate + CDP-1,2-diisopentadecanoylglycerol => CMP + Diisopentadecanoylphosphatidylglycerophosphate | cytosol | 2.7.8.5 | - | -
rxn10268: isopentadecanoyl-Phosphatidylglycerophosphate phosphohydrolase | H2O + Diisopentadecanoylphosphatidylglycerophosphate => Phosphate + H+ + Diisopentadecanoylphosphatidylglycerol | cytosol | 3.1.3.27 | - | -
rxn10224: anteisopentadecanoyl-phosphatidate cytidylyltransferase | CTP + 1,2-dianteisopentadecanoyl-sn-glycerol 3-phosphate <=> PPi + CDP-1,2-dianteisopentadecanoylglycerol | cytosol | 2.7.7.41 | - | -
rxn10230: anteisopentadecanoyl-CDPdiacylglycerol-serine O-phosphatidyltransferase | L-Serine + CDP-1,2-dianteisopentadecanoylglycerol => CMP + H+ + Dianteisopentadecanoylphosphatidylserine | cytosol | 2.7.8.8 | - | -
rxn10263: anteisopentadecanoyl-CDPdiacylglycerol:sn-glycerol-3-phosphate 3-phosphatidyltransferase | Glycerol-3-phosphate + CDP-1,2-dianteisopentadecanoylglycerol => CMP + Dianteisopentadecanoylphosphatidylglycerophosphate | cytosol | 2.7.8.5 | - | -
rxn10269: anteisopentadecanoyl-Phosphatidylglycerophosphate phosphohydrolase | H2O + Dianteisopentadecanoylphosphatidylglycerophosphate => Phosphate + H+ + Dianteisopentadecanoylphosphatidylglycerol | cytosol | 3.1.3.27 | - | -
rxn10225: isohexadecanoyl-phosphatidate cytidylyltransferase | CTP + 1,2-diisohexadecanoyl-sn-glycerol 3-phosphate <=> PPi + CDP-1,2-diisohexadecanoylglycerol | cytosol | 2.7.7.41 | - | -
rxn10231: isohexadecanoyl-CDPdiacylglycerol-serine O-phosphatidyltransferase | L-Serine + CDP-1,2-diisohexadecanoylglycerol => CMP + H+ + Diisohexadecanoylphosphatidylserine | cytosol | 2.7.8.8 | - | -
rxn10264: isohexadecanoyl-CDPdiacylglycerol:sn-glycerol-3-phosphate 3-phosphatidyltransferase | Glycerol-3-phosphate + CDP-1,2-diisohexadecanoylglycerol => CMP + Diisohexadecanoylphosphatidylglycerophosphate | cytosol | 2.7.8.5 | - | -
rxn10270: isohexadecanoyl-Phosphatidylglycerophosphate phosphohydrolase | H2O + Diisohexadecanoylphosphatidylglycerophosphate => Phosphate + H+ + Diisohexadecanoylphosphatidylglycerol | cytosol | 3.1.3.27 | - | -
rxn00558: D-Glucose-6-phosphate ketol-isomerase | D-glucose-6-phosphate <=> D-fructose-6-phosphate | cytosol | 5.3.1.9 | - | -
rxn00585: trans-1,2-dihydrobenzene-1,2-diol:NADP+ oxidoreductase | NADP + trans-1,2-Dihydrobenzene-1,2-diol => NADPH + H+ + Catechol | cytosol | 1.3.1.20 | - | -
rxn00622: Glycerophosphodiester glycerophosphohydrolase | H2O + Glycerophosphodiester => Alcohol + Glycerol-3-phosphate | cytosol | 3.1.4.46 | - | -
rxn05269: G3POA_BS | Glycerol-3-phosphate + 0.1 Palmitoyl-CoA + 0.03 strcoa + 0.03 Myristoyl-CoA + 0.07 fa11coa + 0.17 fa12coa + 0.01 fa1coa + 0.2 fa3coa + 0.34 fa4coa + 0.05 fa6coa <=> CoA + 0.01 1ag3p_BS | cytosol | 2.3.1.15 | - | -
rxn10410: glycerol-3-phosphate O-acyltransferase | Glycerol-3-phosphate + 0.1 Palmitoyl-CoA + 0.03 strcoa + 0.03 Myristoyl-CoA + 0.07 Iso-C17:0 CoA + 0.17 Anteiso-C17:0 CoA + 0.01 Iso-C14:0 CoA + 0.2 Iso-C15:0 CoA + 0.34 Anteiso-C15:0 CoA + 0.05 Iso-C16:0 CoA <=> CoA + 0.01 1ag3p_BS | cytosol | 2.3.1.15 | - | -
rxn08546: glycerol-3-phosphate acyltransferase (C12:0) | Glycerol-3-phosphate + Dodecanoyl-ACP => ACP + 1-dodecanoyl-sn-glycerol 3-phosphate | cytosol | 2.3.1.15 | - | -
rxn05457: tetradecanoyl-ACP:[acyl-carrier-protein] transferase | CoA + Myristoyl-ACP <=> Myristoyl-CoA + ACP | cytosol | 2.3.1.1 | - | -
rxn10203: myristoyl-glycerol-3-phosphate O-acyltransferase | Glycerol-3-phosphate + Myristoyl-CoA => CoA + 1-tetradecanoyl-sn-glycerol 3-phosphate | cytosol | 2.3.1.15 | - | -
rxn08084: 1-tetradecanoyl-sn-glycerol 3-phosphate O-acyltransferase (n-C14:0) | Myristoyl-ACP + 1-tetradecanoyl-sn-glycerol 3-phosphate => ACP + 1,2-ditetradecanoyl-sn-glycerol 3-phosphate | cytosol | 2.3.1.51 | - | -
rxn08085: 1-tetradec-7-enoyl-sn-glycerol 3-phosphate O-acyltransferase (n-C14:1) | Tetradecenoyl-ACP + 1-tetradec-7-enoyl-sn-glycerol 3-phosphate <=> ACP + 1,2-ditetradec-7-enoyl-sn-glycerol 3-phosphate | cytosol | 2.3.1.51 | - | -
rxn08089: 1-octadec-7-enoyl-sn-glycerol 3-phosphate O-acyltransferase (n-C18:1) | Octadecenoyl-ACP + 1-octadec-11-enoyl-sn-glycerol 3-phosphate <=> ACP + 1,2-dioctadec-11-enoyl-sn-glycerol 3-phosphate | cytosol | 2.3.1.51 | - | -
rxn08548: glycerol-3-phosphate acyltransferase (C14:1) | Glycerol-3-phosphate + Tetradecenoyl-ACP <=> ACP + 1-tetradec-7-enoyl-sn-glycerol 3-phosphate | cytosol | 2.3.1.15 | - | -
rxn08552: glycerol-3-phosphate acyltransferase (C18:1) | Glycerol-3-phosphate + Octadecenoyl-ACP <=> ACP + 1-octadec-11-enoyl-sn-glycerol 3-phosphate | cytosol | 2.3.1.15 | - | -
rxn08802: Lysophospholipase L1 (2-acylglycerophosphotidate, n-C18:1) (periplasm) | H2O + 1-octadec-11-enoyl-sn-glycerol 3-phosphate => H+ + Glycerol-3-phosphate + octadecenoate | cytosol | 3.1.1.5 | - | -
rxn08547: glycerol-3-phosphate acyltransferase (C14:0) | Glycerol-3-phosphate + Myristoyl-ACP => ACP + 1-tetradecanoyl-sn-glycerol 3-phosphate | cytosol | 2.3.1.15 | - | -
rxn08797: Lysophospholipase L1 (2-acylglycerophosphotidate, n-C14:0) (periplasm) | H2O + 1-tetradecanoyl-sn-glycerol 3-phosphate => H+ + Glycerol-3-phosphate + Myristic acid | cytosol | 3.1.1.5 | - | -
rxn08549: glycerol-3-phosphate acyltransferase (C16:0) | Glycerol-3-phosphate + Palmitoyl-ACP => ACP + 1-hexadecanoyl-sn-glycerol 3-phosphate | cytosol | 2.3.1.15 | - | -
rxn08086: 1-hexadecanoyl-sn-glycerol 3-phosphate O-acyltransferase (n-C16:0) | Palmitoyl-ACP + 1-hexadecanoyl-sn-glycerol 3-phosphate => ACP + 1,2-dihexadecanoyl-sn-glycerol 3-phosphate | cytosol | 2.3.1.51 | - | -
rxn09065: Phosphatidate phosphatase (n-C16:0) | H2O + 1,2-dihexadecanoyl-sn-glycerol 3-phosphate => Phosphate + H+ + 1,2-Diacyl-sn-glycerol dihexadecanoyl | cytosol | 3.1.3.4 | - | -
rxn08297: diacylglycerol kinase (n-C16:0) | ATP + 1,2-Diacyl-sn-glycerol dihexadecanoyl => ADP + 1,2-dihexadecanoyl-sn-glycerol 3-phosphate | cytosol | 2.7.1.107 | - | -
rxn08799: Lysophospholipase L1 (2-acylglycerophosphotidate, n-C16:0) (periplasm) | H2O + 1-hexadecanoyl-sn-glycerol 3-phosphate => H+ + Glycerol-3-phosphate + Palmitate | cytosol | 3.1.1.5 | - | -
rxn08550: glycerol-3-phosphate acyltransferase (C16:1) | Glycerol-3-phosphate + Hexadecenoyl-ACP => ACP + 1-hexadec-9-enoyl-sn-glycerol 3-phosphate | cytosol | 2.3.1.15 | - | -
rxn08087: 1-hexadec-7-enoyl-sn-glycerol 3-phosphate O-acyltransferase (n-C16:1) | Hexadecenoyl-ACP + 1-hexadec-9-enoyl-sn-glycerol 3-phosphate => ACP + 1,2-dihexadec-9-enoyl-sn-glycerol 3-phosphate | cytosol | 2.3.1.51 | - | -